Path2Models BMID000000140740: Glycerolipid metabolism
Organism: Burkholderia mallei (strain NCTC 10229)
14 reactions and 30 genes.
The model assigns no subsystems; reactions are grouped by the KEGG pathway of their KEGG reaction, so a group may be only a fragment of its pathway. Arrows are two-way because the pipeline did not curate directions.

1. ATP:(R)-glycerate 3-phosphotransferase, EC 2.7.1.31
   H(+) + 3-phospho-D-glycerate + ADP <=> D-glycerate + ATP  (intracellular)
   Genes: BMA10229_A3344 or MetaCyc_GJI8_3343_MONOMER
   KEGG R01514

2. D-Glyceraldehyde:NAD+ oxidoreductase, EC 1.2.1.3
   H2O + D-glyceraldehyde + NAD(+) <=> 2 H(+) + NADH(2-) + D-glycerate  (intracellular)
   Genes: BMA10229_0587 or BMA10229_0678 or BMA10229_2162 or BMA10229_A0102 or BMA10229_A1552 or BMA10229_A3006 or MetaCyc_GJI8_102_MONOMER or MetaCyc_GJI8_3995_MONOMER or MetaCyc_GJI8_5568_MONOMER
   KEGG R01752

3. glycerol:NAD+ 2-oxidoreductase, EC 1.1.1.1, 1.1.1.14, 1.1.1.287, 1.1.1.6, 1.1.99.22
   H(+) + NADH(2-) + glycerone <=> NAD(+) + alditol  (intracellular)
   KEGG R01034

4. ATP:glycerol 3-phosphotransferase, EC 2.7.1.30
   H(+) + sn-glycerol 3-phosphate(2-) + ADP <=> ATP + alditol  (intracellular)
   Genes: BMA10229_A2371 or MetaCyc_GJI8_2371_MONOMER
   KEGG R00847

5. sn-glycerol-3-phosphate phosphohydrolase, EC 3.1.3.21
   H2O + sn-glycerol 3-phosphate(2-) <=> alditol + phosphate  (intracellular)
   Genes: BMA10229_A2371
   KEGG R00841

6. 1-acylglycerol acylhydrolase, EC 3.1.1.23, 3.1.1.79
   H2O + a monoacylglycerol <=> H(+) + fatty acid anion + alditol  (intracellular)
   KEGG R01351, R07293

7. triacylglycerol acylhydrolase, EC 3.1.1.3, 3.1.1.34, 3.1.1.79
   H2O + a triacylglycerol <=> H(+) + 1,2-diacyl-sn-glycerol + fatty acid anion  (intracellular)
   Genes: BMA10229_1386 or BMA10229_1807 or MetaCyc_GJI8_4793_MONOMER or MetaCyc_GJI8_5214_MONOMER
   KEGG R01369, R02250

8. 1,2-diacyl-sn-glycerol acylhydrolase, EC 3.1.1.-, 3.1.1.3, 3.1.1.79
   H2O + 1,2-diacyl-sn-glycerol <=> H(+) + a monoacylglycerol + fatty acid anion  (intracellular)
   Genes: BMA10229_1386 or BMA10229_1807
   KEGG R02687, R05209

9. ATP:1,2-diacylglycerol 3-phosphotransferase, EC 2.7.1.107
   H(+) + a 1,2-diacylglycerol-3-phosphate + ADP <=> ATP + 1,2-diacyl-sn-glycerol  (intracellular)
   Genes: BMA10229_A0760 or MetaCyc_GJI8_760_MONOMER
   KEGG R02240

10. 1,2-diacyl-sn-glycerol 3-phosphate phosphohydrolase, EC 3.1.3.4, 3.1.3.81
   1,2-diacyl-sn-glycerol + phosphate <=> a 1,2-diacylglycerol-3-phosphate + H2O  (intracellular)
   Genes: BMA10229_A0760
   KEGG R02239

11. acyl-CoA:1-acyl-sn-glycerol-3-phosphate 2-O-acyltransferase, EC 2.3.1.51
   a 1,2-diacylglycerol-3-phosphate + CoA <=> 1-acyl-sn-glycerol 3-phosphate + acyl-CoA  (intracellular)
   Genes: BMA10229_A2348 or BMA10229_A2751 or MetaCyc_GJI8_2348_MONOMER
   KEGG R02241

12. acyl-CoA:sn-glycerol-3-phosphate 1-O-acyltransferase, EC 2.3.1.15
   CoA + 1-acyl-sn-glycerol 3-phosphate <=> acyl-CoA + sn-glycerol 3-phosphate(2-)  (intracellular)
   Genes: BMA10229_A2507 or BMA10229_A2801 or MetaCyc_GJI8_2507_MONOMER or MetaCyc_GJI8_2801_MONOMER
   KEGG R00851

13. acyl-CoA:1,2-diacyl-sn-glycerol O-acyltransferase, EC 2.3.1.20
   CoA + a triacylglycerol <=> acyl-CoA + 1,2-diacyl-sn-glycerol  (intracellular)
   Genes: BMA10229_1386 or BMA10229_1807
   KEGG R02251

14. ATP:glycerone phosphotransferase, EC 2.7.1.29
   H(+) + ADP + glycerone phosphate <=> ATP + glycerone  (intracellular)
   Genes: BMA10229_1097 or BMA10229_1098 or MetaCyc_GJI8_4504_MONOMER or MetaCyc_GJI8_4505_MONOMER
   KEGG R01011

Genes: BMA10229_A3344, MetaCyc_GJI8_3343_MONOMER, BMA10229_1386, BMA10229_1807, MetaCyc_GJI8_4793_MONOMER, MetaCyc_GJI8_5214_MONOMER, BMA10229_A2348, BMA10229_A2751, MetaCyc_GJI8_2348_MONOMER, BMA10229_A2507, BMA10229_A2801, MetaCyc_GJI8_2507_MONOMER, MetaCyc_GJI8_2801_MONOMER, BMA10229_1097, BMA10229_1098, MetaCyc_GJI8_4504_MONOMER, MetaCyc_GJI8_4505_MONOMER, BMA10229_A2371, MetaCyc_GJI8_2371_MONOMER, BMA10229_0587, BMA10229_0678, BMA10229_2162, BMA10229_A0102, BMA10229_A1552, BMA10229_A3006, MetaCyc_GJI8_102_MONOMER, MetaCyc_GJI8_3995_MONOMER, MetaCyc_GJI8_5568_MONOMER, BMA10229_A0760, MetaCyc_GJI8_760_MONOMER